Path2Models BMID000000141489: Fatty acid degradation
Organism: Paenibacillus mucilaginosus 3016
12 reactions and 9 genes.
The model assigns no subsystems; reactions are grouped by the KEGG pathway of their KEGG reaction, so a group may be only a fragment of its pathway. Arrows are two-way because the pipeline did not curate directions.

reaction | equation | compartment | EC | gene rule | PMID
(S)-3-Hydroxybutanoyl-CoA:NAD+ oxidoreductase | H(+) + NADH(2-) + acetoacetyl-CoA(4-) <=> (S)-3-hydroxybutanoyl-CoA(4-) + NAD(+) | intracellular | 1.1.1.157, 1.1.1.211, 1.1.1.35 | PM3016_5692 or PM3016_5387 | -
(S)-hydroxyhexanoyl-CoA:NAD+ oxidoreductase | H(+) + NADH(2-) + 3-oxohexanoyl-CoA <=> (S)-3-hydroxyhexanoyl-CoA + NAD(+) | intracellular | 1.1.1.211, 1.1.1.35 | PM3016_5692 | -
(S)-hydroxyoctanoyl-CoA:NAD+ oxidoreductase | H(+) + NADH(2-) + 3-oxooctanoyl-CoA <=> (S)-3-hydroxyoctanoyl-CoA + NAD(+) | intracellular | 1.1.1.211, 1.1.1.35 | PM3016_5692 | -
(S)-hydroxydecanoyl-CoA:NAD+ oxidoreductase | H(+) + NADH(2-) + 3-oxodecanoyl-CoA <=> (S)-3-hydroxydecanoyl-CoA + NAD(+) | intracellular | 1.1.1.211, 1.1.1.35 | PM3016_5692 | -
(S)-3-hydroxydodecanoyl-CoA:NAD+ oxidoreductase | H(+) + NADH(2-) + 3-oxolauroyl-CoA <=> (S)-3-hydroxylauroyl-CoA + NAD(+) | intracellular | 1.1.1.211, 1.1.1.35 | PM3016_5692 | -
primary_alcohol:NAD+ oxidoreductase | H(+) + NADH(2-) + aldehyde <=> NAD(+) + a primary alcohol | intracellular | 1.1.1.1, 1.1.1.71 | PM3016_1744 or PM3016_4961 or PM3016_718 | -
(S)-3-Hydroxytetradecanoyl-CoA:NAD+ oxidoreductase | H(+) + NADH(2-) + 3-oxotetradecanoyl-CoA <=> (S)-3-hydroxytetradecanoyl-CoA + NAD(+) | intracellular | 1.1.1.211, 1.1.1.35 | PM3016_5692 | -
(S)-3-Hydroxyhexadecanoyl-CoA:NAD+ oxidoreductase | H(+) + NADH(2-) + 3-oxopalmitoyl-CoA(4-) <=> NAD(+) + (S)-3-hydroxypalmitoyl-CoA | intracellular | 1.1.1.211, 1.1.1.35 | PM3016_5692 | -
Long-chain-fatty-acid:[acyl-carrier-protein] ligase (AMP-forming) | ATP + oleate + holo-[acyl-carrier protein] <=> diphosphate(3-) + AMP + acyl-[acyl-carrier protein] | intracellular | 6.2.1.20 | PM3016_454 | -
Palmitate:CoA ligase (AMP-forming) | diphosphate(3-) + AMP + palmitoyl-CoA <=> palmitate + CoA + ATP | intracellular | 6.2.1.12, 6.2.1.3 | PM3016_5689 or PM3016_5947 | -
butanoyl-CoA:acetyl-CoA C-butanoyltransferase | CoA + 3-oxohexanoyl-CoA <=> acetyl-CoA(4-) + butanoyl-CoA | intracellular | 2.3.1.155, 2.3.1.16, 2.3.1.9 | PM3016_2831 | -
Acetyl-CoA:acetyl-CoA C-acetyltransferase | CoA + acetoacetyl-CoA(4-) <=> 2 acetyl-CoA(4-) | intracellular | 2.3.1.16, 2.3.1.9 | PM3016_2831 | -